Lactobacillus johnsonii NCC 533 (Tjmoutinho/Lactobacillus): Ubiquinone and other terpenoid-quinone biosynthesis
Organism: Lactobacillus johnsonii NCC 533
7 reactions and 1 gene.
The model file names no subsystems; reactions are grouped by the subsystem or pathway that their identifiers have in BiGG, VMH, KEGG or MetaCyc, so a group may be only a fragment of its pathway.

1. L-Tyrosine:2-oxoglutarate aminotransferase (rxn00527_c), EC 2.6.1.1, 2.6.1.5, 2.6.1.57
   2-Oxoglutarate + L-Tyrosine ⇌ L-Glutamate + p-hydroxyphenylpyruvate  (cytosol)
   Genes: 257314_._6_._peg_._772

2. rxn03397_c, EC 2.1.1.201
   S-Adenosyl-L-methionine + 2-Octaprenyl-6-methoxy-1,4-benzoquinone → S-Adenosyl-homocysteine + H+ + 2-Octaprenyl-3-methyl-6-methoxy-1,4-benzoquinone  (cytosol)

3. 2-Octaprenyl-3-methyl-6-methoxy-1,4-benzoquinone ,NADPH2:oxygen oxidoreductase (rxn04139_c), EC 1.14.13.-
   NADPH + O2 + H+ + 2-Octaprenyl-3-methyl-6-methoxy-1,4-benzoquinone → H2O + NADP + 2-Octaprenyl-3-methyl-5-hydroxy-6-methoxy-1,4-benzoquinone  (cytosol)

4. 3-demethylubiquinone-9 3-o-methyltransferase (rxn11946_c), EC 2.1.1.64
   S-Adenosyl-L-methionine + 2-Octaprenyl-3-methyl-5-hydroxy-6-methoxy-1,4-benzoquinone → S-Adenosyl-homocysteine + H+ + Ubiquinone-8  (cytosol)

5. S-adenosyl-L-methionine:3-(all-trans-octaprenyl)benzene-1,2-diol 2-O-methyltransferase (rxn03395_c), EC 2.1.1.222
   S-Adenosyl-L-methionine + 2-Octaprenyl-6-hydroxyphenol → S-Adenosyl-homocysteine + H+ + 2-Octaprenyl-6-methoxyphenol  (cytosol)

6. all-trans-octaprenyl-diphosphate:4-hydroxybenzoate 3-octaprenyltransferase (rxn03893_c), EC 2.5.1.-, 2.5.1.39
   4-Hydroxybenzoate + Farnesylfarnesylgeraniol → PPi + H+ + 3-Octaprenyl-4-hydroxybenzoate  (cytosol)

7. 3-octaprenyl-4-hydroxybenzoate carboxy-lyase (rxn03393_c), EC 4.1.1.-
   H+ + 3-Octaprenyl-4-hydroxybenzoate → CO2 + 2-Octaprenylphenol  (cytosol)